inulin degradation in an organism or community that the file does not name
Subsystem of C_comes_ATCC27758 (cumbof/muODE), a genome-scale metabolic model of an organism or community that the file does not name. It holds 5 reactions and 1 gene.

- H2O + Melitose => D-Fructose + Melibiose in the cytosol. Raffinose fructohydrolase (EC 3.2.1.26, 3.2.1.48), encoded by NZ_DS499550_1_47.
- H2O + Stachyose => D-Fructose + Manninotriose in the cytosol. Stachyose fructohydrolase (EC 3.2.1.26, 3.2.1.48), encoded by NZ_DS499550_1_47.
- H2O + 6-Phosphosucrose => D-glucose-6-phosphate + D-Fructose in the cytosol. Sucrose 6-phosphate fructohydrolase (EC 3.2.1.26, 3.2.1.48), encoded by NZ_DS499550_1_47.
- H2O + Sucrose => ALPHA-D-GLUCOSE + FRUCTOSE in the cytosol. sucrose alpha-glucohydrolase (EC 3.2.1.26, 3.2.1.48), encoded by NZ_DS499550_1_47.
- H2O + 6-Phosphosucrose => 6-O-phosphonato-alpha-D-glucopyranose + FRUCTOSE in the cytosol. R06102 (EC 3.2.1.26, 3.2.1.48), encoded by NZ_DS499550_1_47.